Vitamin B2 metabolism in Salmonella enterica subsp enterica serovar Enteritidis str CDC 2010K 1882
Subsystem of AGORA2 Salmonella enterica subsp enterica serovar Enteritidis str CDC 2010K 1882, a genome-scale metabolic model of Salmonella enterica subsp enterica serovar Enteritidis str CDC 2010K 1882, version 2.01. It holds 13 reactions and 13 genes.

- D-ribulose 5-phosphate(2-) -> 3,4-dihydroxy-2-butanone 4-phosphate + Formate + H+ in the cytosol. 3,4-Dihydroxy-2-butanone-4-phosphate synthase (EC 4.1.99.12), encoded by 882872.3.1243_6.peg.
- 4-(1-D-Ribitylamino)-5-aminouracil + 3,4-dihydroxy-2-butanone 4-phosphate -> 6,7-Dimethyl-8-(1-D-ribityl)lumazine + 2 H2O + phosphate in the cytosol. riboflavin synthase (EC 2.5.1.9), encoded by 882872.3.3626_8.peg.
- 2 6,7-Dimethyl-8-(1-D-ribityl)lumazine -> 4-(1-D-Ribitylamino)-5-aminouracil + Riboflavin in the cytosol. riboflavin synthase (EC 2.5.1.9), encoded by 882872.3.2319_10.peg.
- ATP + Riboflavin -> ADP + FMN + H+ in the cytosol. Riboflavin Kinase (EC 2.7.1.26), encoded by 882872.3.300_19_17.peg.
- ATP + FMN + H+ -> FAD + Diphosphate in the cytosol. FMN Adenylyltransferase (EC 2.7.7.2), encoded by 882872.3.300_19_17.peg.
- 2,5-Diamino-6-(ribosylamino)-4-(3H)-pyrimidinone 5-phosphate + H2O + H+ -> 5-Amino-6-(5-phosphoribosylamino)uracil + Ammonium in the cytosol. diaminohydroxyphosphoribosylaminopryrimidine deaminase (25drapp) (EC 3.5.4.26), encoded by 882872.3.3625_2_5.peg.
- 5-Amino-6-(5-phosphoribosylamino)uracil + H+ + NADPH -> 5-Amino-6-(5-phosphoribitylamino)uracil + NADP+ in the cytosol. 5-amino-6-(5-phosphoribosylamino)uracil reductase (EC 1.1.1.193), encoded by 882872.3.3625_2_5.peg.
- 5-Amino-6-(5-phosphoribitylamino)uracil + H2O -> 4-(1-D-Ribitylamino)-5-aminouracil + phosphate in the cytosol. pyrimidine phosphatase (EC 3.1.3.-), no gene assigned.
- 4 Fe2+ + 4 H+ + O2 -> 4 Fe3+ + 2 H2O in the cytosol. Ferroxidase (EC 1.16.3.1), encoded by SEEE1882_RS46055.
- GTP + 3 H2O -> 2,5-Diamino-6-hydroxy-4-(5-phosphoribosylamino)-pyrimidine + Formate + 2 H+ + Diphosphate in the cytosol. GTP cyclohydrolase II (EC 3.5.4.25), encoded by 882872.3.1995.peg.
- 2,5-Diamino-6-hydroxy-4-(5-phosphoribosylamino)-pyrimidine + H2O + H+ -> 5-Amino-6-(5-phosphoribosylamino)uracil + Ammonium in the cytosol. diaminohydroxyphosphoribosylaminopyrimidine deaminase (EC 3.5.4.26), encoded by SEEE1882_RS41040 and SEEE1882_RS41040.
- ATP + GTP -> AMP + Guanosine 3-diphosphate 5-triphosphate + H+ in the cytosol. GTP diphosphokinase (EC 2.7.6.5), encoded by SEEE1882_RS31020 or SEEE1882_RS31965.
- H2O + NMN -> phosphate + N-Ribosylnicotinamide in the cytosol. 5-Nucleotidase (dTMP) (EC 3.1.3.35, 3.1.3.5, 3.1.3.89), encoded by (SEEE1882_RS25370 or SEEE1882_RS25740) or SEEE1882_RS28825.

Genes: 882872.3.3625_2_5.peg, 882872.3.1243_6.peg, SEEE1882_RS41040, SEEE1882_RS46055, 882872.3.300_19_17.peg, 882872.3.1995.peg, SEEE1882_RS31020, SEEE1882_RS31965, SEEE1882_RS25370, SEEE1882_RS25740, SEEE1882_RS28825, 882872.3.3626_8.peg, 882872.3.2319_10.peg